Cardiolipin Biosynthesis CL(16:0/16:0/22:1(13Z)/22:1(13Z)) (SMP0098314, PW099337)

Organism: Drosophila melanogaster
Category: Metabolic

Summary:
Cardiolipin (CL) is an important component of the inner mitochondrial membrane where it constitutes about 20% of the total lipid composition. It is essential for the optimal function of numerous enzymes that are involved in mitochondrial energy metabolism (Wikipedia). Cardiolipin biosynthesis occurs mainly in the mitochondria, but there also exists an alternative synthesis route for CDP-diacylglycerol that takes place in the endoplasmic reticulum. This second route may supplement this pathway. All membrane-localized enzymes are coloured dark green in the image. First, dihydroxyacetone phosphate (or glycerone phosphate) from glycolysis is used by the cytosolic enzyme glycerol-3-phosphate dehydrogenase [NAD(+)] to synthesize sn-glycerol 3-phosphate. Second, the mitochondrial outer membrane enzyme glycerol-3-phosphate acyltransferase esterifies an acyl-group to the sn-1 position of sn-glycerol 3-phosphate to form 1-acyl-sn-glycerol 3-phosphate (lysophosphatidic acid or LPA). Third, the enzyme 1-acyl-sn-glycerol-3-phosphate acyltransferase converts LPA into phosphatidic acid (PA or 1,2-diacyl-sn-glycerol 3-phosphate) by esterifying an acyl-group to the sn-2 position of the glycerol backbone. PA is then transferred to the inner mitochondrial membrane to continue cardiolipin synthesis. Fourth, magnesium-dependent phosphatidate cytidylyltransferase catalyzes the conversion of PA into CDP-diacylglycerol. Fifth, CDP-diacylglycerol--glycerol-3-phosphate 3-phosphatidyltransferase synthesizes phosphatidylglycerophosphate (PGP). Sixth, phosphatidylglycerophosphatase and protein-tyrosine phosphatase dephosphorylates PGP to form phosphatidylglycerol (PG). Last, cardiolipin synthase catalyzes the synthesis of cardiolipin by transferring a phosphatidyl group from a second CDP-diacylglycerol to PG. It requires a divalent metal cation cofactor.

Reactions and transport:
1. NADH + Dihydroxyacetone phosphate + Hydrogen Ion => NAD + Glycerol 3-phosphate; enzyme: Glycerol-3-phosphate dehydrogenase [NAD(+)], cytoplasmic (Gpdh)
2. Palmityl-CoA + Glycerol 3-phosphate => Coenzyme A + LPA(16:0/0:0); enzyme: BcDNA.GH07066 (mino)
3. Palmityl-CoA + LPA(16:0/0:0) => Coenzyme A + PA(16:0/16:0); enzyme: 1-acyl-sn-glycerol-3-phosphate acyltransferase (Agpat1)
4. Transport: PA(16:0/16:0) [Mitochondrial Outer Membrane] => PA(16:0/16:0) [Mitochondrial Inner Membrane]
5. Cytidine triphosphate + PA(16:0/16:0) => Pyrophosphate + CDP-DG(16:0/16:0); enzyme: Phosphatidate cytidylyltransferase (CdsA-RA); EC 2.7.7.41
6. Glycerol 3-phosphate + CDP-DG(16:0/16:0) => Cytidine monophosphate + PGP(16:0/16:0); enzyme: CDP-diacylglycerol--glycerol-3-phosphate 3-phosphatidyltransferase (PL D); EC 2.7.8.5
7. Water + PGP(16:0/16:0) => PG(16:0/16:0) + Phosphate; enzyme: Phosphatidylglycerophosphatase and protein-tyrosine phosphatase 1 (PTPMT1)
8. PG(16:0/16:0) + CDP-DG(22:1(13Z)/22:1(13Z)) => Cytidine monophosphate + CL(16:0/16:0/22:1(13Z)/22:1(13Z)); enzyme: Probable cardiolipin synthase (CMP-forming) (CLS)

Linked pathways:
Glycolysis via Dihydroxyacetone phosphate

Proteins:
Phosphatidate cytidylyltransferase (CdsA-RA, B6IDT4); BcDNA.GH07066 (mino, Q9Y137); 1-acyl-sn-glycerol-3-phosphate acyltransferase (Agpat1, Q9VYJ4); Glycerol-3-phosphate dehydrogenase [NAD(+)], cytoplasmic (Gpdh, Q9VML0); CDP-diacylglycerol--glycerol-3-phosphate 3-phosphatidyltransferase (PL D, Q9VE36); Phosphatidylglycerophosphatase and protein-tyrosine phosphatase 1 (PTPMT1, Q9VCI6); Probable cardiolipin synthase (CMP-forming) (CLS, Q9VBN4)

Metabolites:
CDP-DG(16:0/16:0); CDP-DG(22:1(13Z)/22:1(13Z)); CL(16:0/16:0/22:1(13Z)/22:1(13Z)); Coenzyme A; Cytidine monophosphate; Cytidine triphosphate; Dihydroxyacetone phosphate; Glycerol 3-phosphate; Hydrogen Ion; LPA(16:0/0:0); NAD; NADH; PA(16:0/16:0); PG(16:0/16:0); PGP(16:0/16:0); Palmityl-CoA; Phosphate; Pyrophosphate; Water